Lactobacillus sp. UMNPBX17 (Tjmoutinho/Lactobacillus): Peptidoglycan biosynthesis
Organism: Lactobacillus sp. UMNPBX17
7 reactions and 4 genes.
The model file names no subsystems; reactions are grouped by the subsystem or pathway that their identifiers have in BiGG, VMH, KEGG or MetaCyc, so a group may be only a fragment of its pathway.

reaction | equation | compartment | EC | gene rule | PMID
rxn02009_c: UDP-N-acetylmuramoyl-L-alanyl-D-glutamate:L-lysine gamma-ligase (ADP-forming) | ATP + L-Lysine + UDP-N-acetylmuramoyl-L-alanyl-D-glutamate <=> ADP + Phosphate + H+ + UDP-N-acetylmuramoyl-L-alanyl-D-glutamyl-L-lysine | cytosol | 6.3.2.7 | 2042030_._3_._peg_._417 | -
rxn03901_c: Undecaprenyl-diphosphate phosphohydrolase | H2O + Bactoprenyl diphosphate => Phosphate + 2 H+ + Undecaprenylphosphate | cytosol | 3.6.1.27 | - | -
rxn03903_c: UDPMurAc(oyl-L-Ala-D-gamma-Glu-L-Lys-D-Ala-D-Ala):undecaprenyl-phosphate phospho-N-acetylmuramoyl-pentapeptide-transferase | Undecaprenylphosphate + UDPMurAc(oyl-L-Ala-D-gamma-Glu-L-Lys-D-Ala-D-Ala) <=> UMP + MurAc(oyl-L-Ala-D-gamma-Glu-L-Lys-D-Ala-D-Ala)-diphospho- undecaprenol | cytosol | 2.7.8.13 | 2042030_._3_._peg_._119 | -
rxn03904_c: UDP-N-acetylmuramoyl-L-alanyl-gamma-D-glutamyl-meso-2,6-diaminopimeloyl-D-alanyl-D-alanine:undecaprenyl-phosphate phospho-N-acetylmuramoyl-pentapeptide-transferase | Undecaprenylphosphate + UDP-N-acetylmuramoyl-L-alanyl-D-glutamyl-6-carboxy-L-lysyl-D-alanyl- D-alanine <=> UMP + Undecaprenyl-diphospho-N-acetylmuramoyl-L-alanyl-D-glutamyl-meso-2-6-diaminopimeloyl-D-alanyl-D-alanine | cytosol | 2.7.8.13 | 2042030_._3_._peg_._119 | -
rxn03408_c: UDP-N-acetyl-D-glucosamine:undecaprenyl-diphospho-N-acetylmuramoyl-L-alanyl-gamma-D-glutamyl-meso-2,6-diaminopimeloyl-D-alanyl-D-alanine 4-beta-N-acetylglucosaminlytransferase | UDP-N-acetylglucosamine + Undecaprenyl-diphospho-N-acetylmuramoyl-L-alanyl-D-glutamyl-meso-2-6-diaminopimeloyl-D-alanyl-D-alanine <=> UDP + Undecaprenyl-diphospho-N-acetylmuramoyl--N-acetylglucosamine-L-ala-D-glu-meso-2-6-diaminopimeloyl-D-ala-D-ala | cytosol | 2.4.1.227 | 2042030_._3_._peg_._121 | -
rxn03933_c: UDP-N-acetyl-D-glucosamine:N-acetyl-alpha-D-muramyl(oyl-L-Ala-gamma-D-Glu-L-Lys-D-Ala-D-Ala)-diphosphoundecaprenol 4-beta-N-acetylglucosaminlytransferase | UDP-N-acetylglucosamine + MurAc(oyl-L-Ala-D-gamma-Glu-L-Lys-D-Ala-D-Ala)-diphospho- undecaprenol <=> UDP + Undecaprenyl-diphospho-N-acetylmuramoyl-(N-acetylglucosamine)-L-alanyl-gamma-D-glutamyl-L-lysyl-D-alanyl-D-alanine | cytosol | 2.4.1.227 | 2042030_._3_._peg_._121 | -
rxn03407_c: Undecaprenyl-diphospho-N-acetylmuramoyl-(N-acetylglucosamine)-L-alanyl-gamma-D-glutamyl-L-lysyl-D-alanyl-D-alanine:ammonia ligase (ADP-forming) | ATP + NH3 + Undecaprenyl-diphospho-N-acetylmuramoyl-(N-acetylglucosamine)-L-alanyl-gamma-D-glutamyl-L-lysyl-D-alanyl-D-alanine => ADP + Phosphate + H+ + Undecaprenyl-diphospho-N-acetylmuramoyl-(N-acetylglucosamine)-L-alanyl-D-isoglutaminyl-L-lysyl-D-alanyl-D-alanine | cytosol | 6.3.5.- | 2042030_._3_._peg_._411 | -

Genes: 2042030_._3_._peg_._121, 2042030_._3_._peg_._119, 2042030_._3_._peg_._417, 2042030_._3_._peg_._411